One subsystem of CC4414_CarveMe_Model (pramotec/GSMN_chlamy), a genome-scale metabolic model of an organism or community that the file does not name: 15 reactions and 15 genes.
The model file names no subsystems; reactions are grouped by the subsystem or pathway that their identifiers have in BiGG, VMH, KEGG or MetaCyc, so a group may be only a fragment of its pathway.

reaction | equation | compartment | EC | gene rule | PMID
Agmatine deaminase | Agmatine + H2O => N-Carbamoylputrescine + Ammonium | cytosol | 3.5.3.12 | g8764_t1 | -
N-carbamoylputrescine amidohydrolase | N-Carbamoylputrescine + 2 H2O + H+ => Bicarbonate + Ammonium + Putrescine | cytosol | - | g8802_t1 | -
Urea carboxylase | ATP + Bicarbonate + Urea <=> ADP + Allophanate + H+ + Phosphate | cytosol | 6.3.4.6 | g8748_t1 | -
Allophanate hydrolase | Allophanate + H2O + 3 H+ => 2 CO2 + 2 Ammonium | cytosol | 3.5.1.54 | g8748_t1 | -
Carbamate kinase | ATP + CO2 + Ammonium <=> ADP + Carbamoyl phosphate + 2 H+ | cytosol | 2.7.2.2 | - | -
Glycine cleavage system, cytosol | CO2 + 5,10-Methylenetetrahydrofolate + NADH + Ammonium => Glycine + NAD+ + 5,6,7,8-Tetrahydrofolate | cytosol | 1.4.4.2, 1.8.1.4, 2.1.2.10 | g6737_t1 | -
Carboxylic acid dissociation | CO2 + H2O <=> Carbonic acid | cytosol | - | g1326_t1 or g6744_t1 or g9080_t1 | -
NADH:flavorubredoxin oxidoreductase | H+ + NADH + 2 Nitric oxide => H2O + Nitrous oxide + NAD+ | cytosol | 1.7.1.14 | g9732_t1 | -
Nitrous oxide reductase (nadh) | H+ + Nitrous oxide + NADH => H2O + Nitrogen + NAD+ | cytosol | 1.7.99.6 | g3424_t1 | -
Nitrate reductase (NADH) | H+ + NADH + Nitrate => H2O + NAD+ + Nitrite | cytosol | 1.7.1.1, 1.7.1.2 | g3172_t1 or g8449_t1 | -
Nitrite Reductase (NADPH) | 5 H+ + 3 NADPH + Nitrite => 2 H2O + 3 NADP+ + Ammonium | cytosol | 1.7.1.4 | g8339_t1 | -
Nitrite Reductase (Menaquinole-8, periplasm) | 2 H+ [periplasm] + 3 Menaquinol 8 [cytosol] + Nitrite [periplasm] => 2 H2O [periplasm] + 3 Menaquinone 8 [cytosol] + Ammonium [periplasm] | several | - | - | -
Phenethylamine oxidase | H2O + O2 + Phenethylamine => Hydrogen peroxide + Ammonium + Phenylacetaldehyde | periplasm | 1.4.3.21, 1.4.3.22, 1.4.3.4, 1.4.3.6 | g6524_t1 | -
Glutamate dehydrogenase (NAD) | L-Glutamate + H2O + NAD+ <=> 2-Oxoglutarate + 2 H+ + NADH + Ammonia | cytosol | 1.4.1.2, 1.4.1.3, 1.4.1.4 | g12584_t1 | -
L-glutamate ferredoxin oxidoreductase | 2-Oxoglutarate + 2 Reduced ferredoxin + L-Glutamine + 2 H+ => 2 Oxidized ferredoxin + 2 L-Glutamate | cytosol | 1.4.7.1 | g212_t1 | -

Subsystem: Nitrogen metabolism